One subsystem of EMBL GEMs Faecalibacterium prausnitzii A2 165, a genome-scale metabolic model of Faecalibacterium prausnitzii A2 165: 4 reactions and 6 genes.
The model file names no subsystems; reactions are grouped by the subsystem or pathway that their identifiers have in BiGG, VMH, KEGG or MetaCyc, so a group may be only a fragment of its pathway.

reaction | equation | compartment | EC | gene rule | PMID
Hydroxyacylglutathione hydrolase | H2O + (R)-S-Lactoylglutathione -> Reduced glutathione + H+ + D-Lactate | cytosol | 3.1.2.6 | WP_005933440.1 or WP_005934029.1 | -
Lacaldehyde reductase (R-propane-1,2-diol forming) | H+ + D-Lactaldehyde + NADH <-> (R)-Propane-1,2-diol + NAD+ | cytosol | 1.1.1.77 | WP_035394173.1 | -
Methylglyoxal synthase | Dihydroxyacetone phosphate -> Methylglyoxal + Phosphate | cytosol | 4.2.3.3 | WP_005932368.1 (can also be spontaneous) | -
Aldose reductase (methylglyoxal) | H+ + Methylglyoxal + NADPH -> Acetol + NADP+ | cytosol | 1.1.1.- | WP_005932619.1 or WP_035393274.1 | -

Subsystem: Methylglyoxal Metabolism